One subsystem of SRR9222406.asm1 (Gibbons-Lab/2021_microbiome_course_data), a genome-scale metabolic model of an organism or community that the file does not name: 4 reactions and 2 genes.
The model file names no subsystems; reactions are grouped by the subsystem or pathway that their identifiers have in BiGG, VMH, KEGG or MetaCyc, so a group may be only a fragment of its pathway.

- GDP-D-mannose + H2O + 2 Nicotinamide adenine dinucleotide → GDP D mannuronate + 3 H+ + 2 Nicotinamide adenine dinucleotide - reduced in the cytosol. GDP mannose 6 dehydrogenase, encoded by k141_331_223.
- 5 GDP D mannuronate [cytosol] + H2O [cytosol] → 5 GDP [cytosol] + 5 H+ [periplasm] + Prealginate KT2440 beta 1 4 linked copolymers of beta D mannuronic acid 5 units [periplasm]. Prealginate biosynthesis from KT2440, no gene assigned.
- 5 Acetyl-CoA [cytosol] + Prealginate KT2440 beta 1 4 linked copolymers of beta D mannuronic acid 5 units [periplasm] → Alginate 5 units of D mannuronate completelly acetylated [periplasm] + 5 Coenzyme A [cytosol]. O Acetylation of Alginate  5 units   acetyl coa dependent, encoded by k141_331_116.
- Alginate 5 units of D mannuronate completelly acetylated [periplasm] → Alginate 5 units of D mannuronate completelly acetylated [extracellular space]. Alginate secretion  AlgE dependent, no gene assigned.

Subsystem: Alginate biosynthesis